1946109.0 (lanl/friendlyNets): Propanoate metabolism
Organism: Bifidobacterium sp. UBA6881
3 reactions and 9 genes.
The model file names no subsystems; reactions are grouped by the subsystem or pathway that their identifiers have in BiGG, VMH, KEGG or MetaCyc, so a group may be only a fragment of its pathway.

- CoA + 2-Oxobutyrate <=> Formate + Propionyl-CoA in the cytosol. propanoyl-CoA:formate C-propanoyltransferase (EC 2.3.1.-, 2.3.1.54), encoded by WP_267399661.1 or WP_220237174.1.
- Phosphate + Propionyl-CoA <=> Propionyl phosphate + CoA in the cytosol. propanoyl-CoA:phosphate propanoyltransferase (EC 2.3.1.-, 2.3.1.222, 2.3.1.8), encoded by WP_267450165.1.
- Propanal + NADH + H+ <=> Optal + NAD in the cytosol. Propane-1,3-diol:NAD+ 1-oxidoreductase (EC 1.1.1.1, 1.1.1.202), encoded by WP_220236959.1 or WP_267450043.1 or WP_267450042.1 or WP_267450137.1 or WP_267450832.1 or WP_267450251.1.

Genes: WP_267399661.1, WP_220237174.1, WP_267450165.1, WP_220236959.1, WP_267450043.1, WP_267450042.1, WP_267450137.1, WP_267450832.1, WP_267450251.1